Sulfur metabolism in Rhodopseudomonas palustris HaA2
Subsystem of KBase model GCF_000013365.1, a genome-scale metabolic model of Rhodopseudomonas palustris HaA2. It holds 4 reactions and 5 genes.
The model file names no subsystems; reactions are grouped by the subsystem or pathway that their identifiers have in BiGG, VMH, KEGG or MetaCyc, so a group may be only a fragment of its pathway.

1. AMP,sulfite:acceptor oxidoreductase (adenosine-5'-phosphosulfate-forming), EC 1.8.99.2
   APS + FADH2 -> FAD + AMP + 2 H+ + Sulfite  (cytosol)
   Genes: RPB_RS07450 and RPB_RS07445
   KEGG R08553

2. hydrogen-sulfide:NADP+ oxidoreductase, EC 1.8.1.2, 1.8.2.2
   3 H2O + 3 NADP + H2S <-> 3 NADPH + 3 H+ + Sulfite  (cytosol)
   Genes: RPB_RS07055 and RPB_RS00620
   KEGG R00858

3. AMP,sulfite:thioredoxin-disulfide oxidoreductase(adenosine-5'-phosphosulfate-forming), EC 1.8.4.10
   APS + trdrd -> AMP + H+ + Sulfite + trdox  (cytosol)
   Genes: RPB_RS05285
   KEGG R07176

4. adenosine 3',5'-bisphosphate,sulfite:oxidized-thioredoxin oxidoreductase (3'-phosphoadenosine-5'-phosphosulfate -forming), EC 1.8.4.8
   3-phosphoadenylylsulfate + trdrd -> Adenosine 3-5-bisphosphate + H+ + Sulfite + trdox  (cytosol)
   Genes: RPB_RS05285
   KEGG R02021